One subsystem of AGORA2 Escherichia coli KTE20, a genome-scale metabolic model of Escherichia coli KTE20, version 2.01: 3 reactions and 3 genes.

1. Octopamine hydro-lyase (deaminating)
   p-Hydroxyphenylethanolamine <-> (4-hydroxyphenyl)acetaldehyde + Ammonium  (cytosol)
   Genes: WE7_RS19745 or WP_001520901.1

2. NADH:trimethylamine-N-oxide oxidoreductase, irreversible
   FAD + H2O + trimethylamine -> FADH2 + H+ + Trimethylamine N-oxide  (cytosol)
   Genes: WE7_RS05725

3. NADH:trimethylamine-N-oxide oxidorductase, irreversible
   2 H+ + NADH + Trimethylamine N-oxide -> H2O + NAD+ + trimethylamine  (cytosol)
   Genes: WE7_RS05725

Subsystem: Primary amine metabolism